AGORA2 Escherichia coli DEC9D: Zeatin biosynthesis
Organism: Escherichia coli DEC9D
3 reactions and 3 genes.

reaction | equation | compartment | EC | gene rule | PMID
2IPDPIPT: 2-Isopentenyl-diphosphate:ATP delta2-isopentenyltransferase | ATP + Dimethylallyl diphosphate + H+ <=> Isopentenyladenosine-5-triphosphate + Diphosphate | cytosol | - | BD26_RS07100 or WP_000764731.1 | -
ASAL: O-Acetyl-L-serine acetate-lyase (adding N6-substituted adenine) | O-Acetyl-L-serine + trans-Zeatin <=> Acetate + H+ + Lupinate | cytosol | - | WP_001109199.1 | -
IPDPIPT: 2-Isopentenyl-diphosphate:ADP delta2-isopentenyltransferase | ADP + Dimethylallyl diphosphate + H+ <=> Isopnetenyladenosine-5-diphosphate + Diphosphate | cytosol | - | BD26_RS07100 or WP_000764731.1 | -

Genes: BD26_RS07100, WP_000764731.1, WP_001109199.1